47839.7 (emmamglass/ProbioticsAndWomensHealth): genome-scale metabolic model of Mycobacterium triplex
File 47839.7.sbml in the GitHub repository emmamglass/ProbioticsAndWomensHealth.

The model has 1596 reactions, 1749 metabolites and 2248 genes. Metabolites by compartment: cytosol 1704, extracellular 45.
The model file names no subsystems; reactions are grouped by the subsystem or pathway that their identifiers have in BiGG, VMH, KEGG or MetaCyc, so a group may be only a fragment of its pathway.

Subsystems (reactions, genes):
- Reactions with no subsystem: 120, 259
- Purine metabolism: 84, 138
- Porphyrin and chlorophyll metabolism: 50, 71
- Exchange and demand reactions: 46, 0
- Pyrimidine metabolism: 45, 71
- Fatty acid biosynthesis: 43, 129
- Transport: 39, 0
- Arginine and proline metabolism: 38, 80
- Phenylalanine metabolism: 35, 142
- Glycine, serine and threonine metabolism: 31, 63
- Cysteine and methionine metabolism: 29, 34
- Metabolism of xenobiotics by cytochrome P450: 29, 22
- Glycolysis / Gluconeogenesis: 28, 98
- Fatty acid elongation: 27, 100
- Tyrosine metabolism: 27, 37
- Ubiquinone and other terpenoid-quinone biosynthesis: 26, 69
- Glycerophospholipid metabolism: 23, 23
- Alanine, aspartate and glutamate metabolism: 23, 36
- Benzoate degradation: 22, 86
- Nicotinate and nicotinamide metabolism: 21, 29
- Valine, leucine and isoleucine degradation: 21, 168
- Pentose phosphate pathway: 19, 30
- Glyoxylate and dicarboxylate metabolism: 18, 55
- Phenylalanine, tyrosine and tryptophan biosynthesis: 18, 26
- Valine, leucine and isoleucine biosynthesis: 17, 17
- Steroid hormone biosynthesis: 17, 17
- Tryptophan metabolism: 16, 53
- Chlorocyclohexane and chlorobenzene degradation: 16, 28
- Pyruvate metabolism: 16, 52
- Terpenoid backbone biosynthesis: 16, 14
- Biosynthesis of unsaturated fatty acids: 15, 55
- Starch and sucrose metabolism: 15, 30
- Biosynthesis of 12-, 14- and 16-membered macrolides: 15, 11
- One carbon pool by folate: 14, 14
- Histidine metabolism: 14, 45
- Folate biosynthesis: 14, 17
- Glutathione metabolism: 14, 18
- Aminobenzoate degradation: 13, 22
- Pantothenate and CoA biosynthesis: 13, 22
- Citrate cycle (TCA cycle): 13, 23
- Fructose and mannose metabolism: 13, 22
- Amino sugar and nucleotide sugar metabolism: 13, 17
- Steroid biosynthesis: 13, 5
- Methane metabolism: 12, 52
- Fatty Acid Degradation: 11, 198
- Riboflavin metabolism: 11, 12
- Lysine biosynthesis: 11, 28
- Sulfur metabolism: 10, 37
- Xylene degradation: 10, 13
- Limonene and pinene degradation: 10, 110
- Vitamin B6 metabolism: 10, 12
- Drug metabolism - other enzymes: 10, 13
- Carotenoid biosynthesis: 10, 4
- Butanoate metabolism: 9, 26
- Propanoate metabolism: 9, 14
- Streptomycin biosynthesis: 9, 15
- Pentose and glucuronate interconversions: 9, 43
- beta-Alanine metabolism: 8, 129
- Toluene degradation: 8, 26
- Chloroalkane and chloroalkene degradation: 8, 50
- Monoterpenoid biosynthesis: 8, 17
- Geraniol degradation: 8, 71
- Selenocompound metabolism: 8, 32
- Thiamine metabolism: 8, 9
- Glycerolipid metabolism: 8, 60
- Peptidoglycan biosynthesis: 8, 11
- Drug metabolism - cytochrome P450: 8, 25
- Steroid degradation: 7, 31
- Biosynthesis of type II polyketide products: 7, 6
- Fluorobenzoate degradation: 7, 13
- Nitrogen metabolism: 7, 23
- Caprolactam degradation: 7, 40
- Biotin metabolism: 7, 10
- Galactose metabolism: 7, 21
- Taurine and hypotaurine metabolism: 7, 8
- alpha-Linolenic acid metabolism: 6, 13
- Glucosinolate biosynthesis: 6, 1
- Sesquiterpenoid and triterpenoid biosynthesis: 6, 3
- Arachidonic acid metabolism: 6, 2
- Lysine degradation: 5, 21
- Lipopolysaccharide biosynthesis: 5, 4
- Inositol phosphate metabolism: 5, 6
- Primary bile acid biosynthesis: 5, 12
- Novobiocin biosynthesis: 5, 2
- Styrene degradation: 4, 14
- Synthesis and degradation of ketone bodies: 4, 17
- Carbon fixation pathways in prokaryotes: 4, 10
- Polycyclic aromatic hydrocarbon degradation: 4, 7
- C5-Branched dibasic acid metabolism: 4, 12
- D-Arginine and D-ornithine metabolism: 4, 17
- D-Glutamine and D-glutamate metabolism: 4, 8
- Dioxin degradation: 4, 4
- Nitrotoluene degradation: 4, 3
- fatty acid beta-oxidation II (peroxisome): 3, 64
- Ether lipid metabolism: 3, 3
- Phosphonate and phosphinate metabolism: 3, 3
- Ascorbate and aldarate metabolism: 3, 23
- Biosynthesis of ansamycins: 3, 7
- Carbon fixation in photosynthetic organisms: 3, 6
- Cyanoamino acid metabolism: 3, 8
- Retinol metabolism: 3, 25
- Sphingolipid metabolism: 3, 8
- D-Alanine metabolism: 3, 5
- Biosynthesis of type II polyketide backbone: 3, 2
- phytyl diphosphate biosynthesis: 3, 1
- molybdenum cofactor biosynthesis: 2, 9
- Biosynthesis of siderophore group nonribosomal peptides: 2, 3
- Butirosin and neomycin biosynthesis: 2, 3
- Phenylpropanoid biosynthesis: 2, 9
- Aminoacyl-tRNA biosynthesis: 2, 4
- Naphthalene degradation: 2, 19
- Tetracycline biosynthesis: 2, 4
- flaviolin dimer and mompain biosynthesis: 2, 3
- Penicillin and cephalosporin biosynthesis: 2, 3
- Puromycin biosynthesis: 2, 2
- Polyketide sugar unit biosynthesis: 2, 1
- capsaicin biosynthesis: 2, 0
- unsaturated, even numbered fatty acid beta-oxidation: 1, 49
- Ethylbenzene degradation: 1, 11
- methanol oxidation to carbon dioxide: 1, 3
- Isoflavonoid biosynthesis: 1, 1
- Clavulanic acid biosynthesis: 1, 2
- bile acid 7alpha-dehydroxylation: 1, 2
- Tropane, piperidine and pyridine alkaloid biosynthesis: 1, 4
- pyruvate fermentation to acetate and lactate I: 1, 14
- S-methyl-5'-thioadenosine degradation III: 1, 1
- gallate degradation II: 1, 2
- beta-alanine biosynthesis II: 1, 4
- superpathway of cytosolic glycolysis (plants), pyruvate dehydrogenase and TCA cycle: 1, 10
- N-Glycan biosynthesis: 1, 6
- enterobacterial common antigen biosynthesis: 1, 1
- superpathway of seleno-compound metabolism: 1, 3
- nylon-6 oligomer degradation: 1, 1
- Bisphenol degradation: 1, 3
- Lipoic acid metabolism: 1, 1
- acetyl-CoA fermentation to butanoate II: 1, 3
- cyanate degradation: 1, 3
- Glycosphingolipid biosynthesis - ganglio series: 1, 1
- citrate lyase activation: 1, 1
- 4-hydroxyphenylacetate degradation: 1, 2
- sulfide oxidation III (persulfide dioxygenase): 1, 1
- phenazine-1-carboxylate biosynthesis: 1, 1
- rebeccamycin biosynthesis: 1, 1
- patulin biosynthesis: 1, 1
- Biosynthesis of vancomycin group antibiotics: 1, 1
- L-lysine degradation VI: 1, 1
- benzoyl-CoA degradation I (aerobic): 1, 1
- L-lysine biosynthesis I: 1, 0
- poly(ribitol phosphate) wall teichoic acid biosynthesis I (B. subtilis): 1, 0
- suberin monomers biosynthesis: 1, 0
- iron reduction and absorption: 1, 0
- mevalonate pathway II (archaea): 1, 0

Biomass reaction Biomass Reaction: 0.4 Protein biosynthesis + 0.15 RNA transcription + 0.05 DNA replication + 0.05 Lipid + 0.2 Cell Wall polymer + 0.2 Cofactor Pool + 20 H2O + 20 ATP => Biomass + 20 ADP + 20 Phosphate